# Carbon metabolism - Sphingomonas lindongxini LY29
KEGG pathway slid01200
Organism: Sphingomonas lindongxini LY29 (Prokaryotes > Bacteria > Alphaproteobacteria > Sphingomonadales)
The steps and any description are KEGG's general ones. This genome's genes are matched to them by orthology.
Only part of this genome's gene assignments is listed here.
Class: Pathway map

Glycine cleavage system (module M00621, partly present)
1) Glycine + Lipoylprotein => [Protein]-S8-aminomethyldihydrolipoyllysine + CO2. Reaction R03425.
2) [Protein]-S8-aminomethyldihydrolipoyllysine + Tetrahydrofolate <=> Dihydrolipoylprotein + 5,10-Methylenetetrahydrofolate + Ammonia (R04125, EC 2.1.2.10). Catalysed by glycine cleavage system T protein (aminomethyltransferase): gcvT (SH584_12480).
3) Dihydrolipoylprotein => Lipoylprotein. Dihydrolipoylprotein + NAD+ <=> Lipoylprotein + NADH + H+ (R03815, EC 1.8.1.4). Catalysed by dihydrolipoyl dehydrogenase: lpdA (SH584_10350), lpdA (SH584_10475).
4) From the substrate of step 2: Glycine + Tetrahydrofolate => Ammonia + 5,10-Methylenetetrahydrofolate. Glycine + Tetrahydrofolate + NAD+ <=> 5,10-Methylenetetrahydrofolate + Ammonia + CO2 + NADH + H+ (R01221, EC 1.4.1.27). Catalysed by dihydrolipoyl dehydrogenase: lpdA; glycine cleavage system T protein (aminomethyltransferase): gcvT.

Further reactions
- Acetyl-CoA => Malonyl-CoA. ATP + Acetyl-CoA + HCO3- <=> ADP + Orthophosphate + Malonyl-CoA (R00742, EC 6.4.1.2). Catalysed by acetyl-CoA carboxylase, biotin carboxylase subunit: accC (SH584_03620).
- Fumarate <=> (S)-Malate. (S)-Malate <=> Fumarate + H2O (R01082, EC 4.2.1.2). Catalysed by fumarate hydratase, class II: fumC (SH584_06135).
- Succinate <=> Succinyl-CoA. ATP + Succinate + CoA <=> ADP + Orthophosphate + Succinyl-CoA (R00405, EC 6.2.1.5). Catalysed by succinyl-CoA synthetase alpha subunit: sucD (SH584_10325); succinyl-CoA synthetase beta subunit: sucC (SH584_06640).
- 3-Phospho-D-glyceroyl phosphate <=> D-Glyceraldehyde 3-phosphate. D-Glyceraldehyde 3-phosphate + Orthophosphate + NAD+ <=> 3-Phospho-D-glyceroyl phosphate + NADH + H+ (R01061, EC 1.2.1.12). Catalysed by glyceraldehyde 3-phosphate dehydrogenase (phosphorylating): gap (SH584_00145).
- 3-Phospho-D-glycerate <=> 2-Phospho-D-glycerate. 2-Phospho-D-glycerate <=> 3-Phospho-D-glycerate (R01518, EC 5.4.2.11). Catalysed by 2,3-bisphosphoglycerate-dependent phosphoglycerate mutase: gpmA (SH584_08590).
- Phosphoenolpyruvate => Pyruvate. ATP + Pyruvate <=> ADP + Phosphoenolpyruvate (R00200, EC 2.7.1.40). Catalysed by pyruvate kinase: pyk (SH584_05800).
- Acetate => Acetyl-CoA. ATP + Acetate + CoA <=> AMP + Diphosphate + Acetyl-CoA (R00235, EC 6.2.1.1). Catalysed by acetyl-CoA synthetase: acs (SH584_01940).
- Pyruvate => Acetyl-CoA. Pyruvate + CoA + NAD+ <=> Acetyl-CoA + CO2 + NADH + H+ (R00209, EC 1.2.1.104). Catalysed by dihydrolipoyl dehydrogenase: lpdA.
- 2-Oxoglutarate => Succinyl-CoA. 2-Oxoglutarate + CoA + NAD+ <=> Succinyl-CoA + CO2 + NADH + H+ (R08549, EC 1.2.1.105). Catalysed by dihydrolipoyl dehydrogenase: lpdA.
